Kluyvera_ascorbata_ATCC_33433 (opencobra/cobratoolbox): Nucleotide interconversion
Organism: Kluyvera ascorbata ATCC 33433
76 reactions and 46 genes.

1. 2,3-Cyclic UMP 3-nucleotidohydrolase
   Water + 2',3'-cyclic UMP(1-) -> proton + 3'-UMP(2-)  (cytosol)
   Genes: g.241367.CDS.1189

2. 2,3-Cyclic CMP 3-nucleotidohydrolase
   Water + 2,3-Cyclic CMP -> proton + 3-cmp  (cytosol)
   Genes: g.241367.CDS.1189

3. 2,3-Cyclic AMP 3-nucleotidohydrolase
   Water + 2,3-Cyclic AMP -> proton + 3'-AMP(2-)  (cytosol)
   Genes: g.241367.CDS.1189

4. 2,3-Cyclic GMP 3-nucleotidohydrolase
   Water + 2,3-Cyclic GMP -> proton + 3-GMP  (cytosol)
   Genes: g.241367.CDS.1189

5. deoxycytidine kinase
   ATP + Deoxycytidine <-> proton + ADP + dCMP  (cytosol)

6. cytidylate kinase (dCMP), EC 2.7.4.13, 2.7.4.14, 2.7.4.25
   ATP + dCMP <-> ADP + dCDP  (cytosol)
   Genes: g.241367.CDS.1534

7. nucleoside-diphosphate kinase (ATP:dCDP), EC 2.7.4.6
   ATP + dCDP <-> ADP + dCTP  (cytosol)
   Genes: g.241367.CDS.850

8. dCTP deaminase, EC 3.5.4.13
   Water + proton + dCTP -> Ammonium + dUTP  (cytosol)
   Genes: g.241367.CDS.1910

9. Nucleoside-diphosphate kinase (ATP:dUDP), EC 2.7.4.6
   ATP + dUDP <-> ADP + dUTP  (cytosol)
   Genes: g.241367.CDS.850

10. adenylate kinase, EC 2.7.4.3
   ATP + AMP <-> 2 ADP  (cytosol)
   Genes: g.241367.CDS.471

11. adenylate cyclase, EC 4.6.1.1
   ATP -> Diphosphate + 3',5'-cyclic AMP(1-)  (cytosol)
   Genes: (g.241367.CDS.1696 or g.241367.CDS.3269) or (g.241367.CDS.1696 or g.241367.CDS.3269)

12. 3',5'-cyclic-nucleotide phosphodiesterase, EC 3.1.4.17, 3.1.4.53
   Water + 3',5'-cyclic AMP(1-) -> proton + AMP  (cytosol)
   Genes: g.241367.CDS.1443

13. ADPribose diphosphatase, EC 3.6.1.13
   Water + ADPribose -> 2 proton + AMP + alpha-D-Ribose 5-phosphate  (cytosol)
   Genes: g.241367.CDS.1198

14. AMP nucleosidase, EC 3.2.2.4
   Water + AMP -> Adenine + alpha-D-Ribose 5-phosphate  (cytosol)
   Genes: g.241367.CDS.2922

15. adenine deaminase, EC 3.5.4.2
   Water + proton + Adenine -> Ammonium + Hypoxanthine  (cytosol)
   Genes: g.241367.CDS.2893

16. purine-nucleoside phosphorylase (Adenosine), EC 2.4.2.1
   hydrogenphosphate + Adenosine <-> Adenine + alpha-D-Ribose 1-phosphate  (cytosol)
   Genes: (g.241367.CDS.2747 or g.241367.CDS.41) or g.241367.CDS.701

17. purine-nucleoside phosphorylase (Xanthosine), EC 2.4.2.-, 2.4.2.1
   hydrogenphosphate + xanthosine <-> Xanthine + alpha-D-Ribose 1-phosphate  (cytosol)
   Genes: (g.241367.CDS.41 or g.241367.CDS.2747) or g.241367.CDS.701

18. Ap4A hydrolase, EC 3.6.1.41
   Water + P(1),P(4)-bis(5'-adenosyl) tetraphosphate(4-) -> 2 proton + 2 ADP  (cytosol)
   Genes: g.241367.CDS.3420

19. 3',5'-bisphosphate nucleotidase, EC 3.1.3.7, 3.1.3.97
   Water + adenosine 3',5'-bismonophosphate(4-) -> hydrogenphosphate + AMP  (cytosol)
   Genes: g.241367.CDS.1279

20. ATPcytidine 5-phosphotransferase, EC 2.7.1.213, 2.7.1.48
   ATP + Cytidine -> proton + ADP + CMP  (cytosol)
   Genes: g.241367.CDS.1094

21. cytidine kinase (GTP), EC 2.7.1.213, 2.7.1.48
   GTP + Cytidine -> proton + GDP + CMP  (cytosol)
   Genes: g.241367.CDS.1094

22. cytidylate kinase (CMP), EC 2.7.4.14, 2.7.4.25
   ATP + CMP <-> ADP + CDP  (cytosol)
   Genes: g.241367.CDS.1534

23. nucleoside-diphosphate kinase (ATP:CDP), EC 2.7.4.6
   ATP + CDP <-> ADP + CTP  (cytosol)
   Genes: g.241367.CDS.850

24. dCTP deaminase, EC 3.5.4.13
   Water + proton + CTP -> Ammonium + UTP  (cytosol)
   Genes: g.241367.CDS.1910

25. CTP synthase (NH3), EC 6.3.4.2
   Ammonium + ATP + UTP -> 2 proton + hydrogenphosphate + ADP + CTP  (cytosol)
   Genes: (g.241367.CDS.1636 or g.241367.CDS.4053) or g.241367.CDS.323

26. ribonucleoside-triphosphate reductase (CTP), EC 1.17.4.2
   CTP + Reduced thioredoxin -> Water + Oxidized thioredoxin + dCTP  (cytosol)
   Genes: g.241367.CDS.1203

27. UTPcytidine 5-phosphotransferase
   UTP + Cytidine -> proton + CMP + UDP  (cytosol)
   Genes: g.241367.CDS.1094

28. nucleoside-diphosphate kinase (ATP:UDP), EC 2.7.4.6
   ATP + UDP <-> ADP + UTP  (cytosol)
   Genes: g.241367.CDS.850

29. ribonucleoside-triphosphate reductase (UTP), EC 1.17.4.2
   UTP + Reduced thioredoxin -> Water + Oxidized thioredoxin + dUTP  (cytosol)
   Genes: g.241367.CDS.1203

30. ribonucleoside-diphosphate reductase (CDP), EC 1.17.4.1
   Reduced thioredoxin + CDP -> Water + Oxidized thioredoxin + dCDP  (cytosol)
   Genes: g.241367.CDS.1015 or g.241367.CDS.1879

31. deoxyuridine kinase (ATP:Deoxyuridine), EC 2.7.1.145, 2.7.1.21
   ATP + Deoxyuridine -> proton + ADP + dUMP  (cytosol)
   Genes: g.241367.CDS.3816

32. thymidylate synthase, EC 2.1.1.45
   dUMP + 5,10-Methylenetetrahydrofolate -> 7,8-Dihydrofolate + dTMP  (cytosol)
   Genes: g.241367.CDS.1285

33. dTMP kinase, EC 2.7.4.12, 2.7.4.13, 2.7.4.9
   ATP + dTMP -> ADP + dTDP  (cytosol)
   Genes: g.241367.CDS.2926

34. nucleoside-diphosphate kinase (ATP:dTDP), EC 2.7.4.6
   ATP + dTDP <-> ADP + dTTP  (cytosol)
   Genes: g.241367.CDS.850

35. ATP:dUMP phosphotransferase
   ATP + dUMP <-> ADP + dUDP  (cytosol)
   Genes: g.241367.CDS.3874 or g.241367.CDS.3465

36. deoxyuridine phosphorylase, EC 2.4.2.1, 2.4.2.2, 2.4.2.3
   hydrogenphosphate + Deoxyuridine <-> uracil + 2-Deoxy-D-ribose 1-phosphate  (cytosol)
   Genes: g.241367.CDS.41 or g.241367.CDS.2747

37. guanosine-5-triphosphate,3-diphosphate diphosphatase, EC 3.6.1.11, 3.6.1.40
   Water + Guanosine 3-diphosphate 5-triphosphate -> proton + hydrogenphosphate + Guanosine 3,5-bis(diphosphate)  (cytosol)
   Genes: g.241367.CDS.3905

38. guanosine-3,5-bis(diphosphate) 3-diphosphatase, EC 3.1.7.2
   Water + Guanosine 3,5-bis(diphosphate) -> Diphosphate + GDP  (cytosol)
   Genes: g.241367.CDS.3254

39. Inosine hydrolase, EC 3.2.2.1, 3.2.2.2, 3.2.2.8
   Water + Inosine -> Hypoxanthine + D-ribose  (cytosol)
   Genes: g.241367.CDS.2572 or g.241367.CDS.2605

40. nucleoside-diphosphate kinase (ATP:GDP), EC 2.7.4.6
   ATP + GDP <-> GTP + ADP  (cytosol)
   Genes: g.241367.CDS.850

41. 5'-nucleotidase (dAMP), EC 3.1.3.5, 3.1.3.89
   Water + dAMP(2-) -> hydrogenphosphate + 2-deoxyadenosine  (cytosol)
   Genes: g.241367.CDS.1434 or g.241367.CDS.325

42. Deoxyadenosine deaminase, EC 3.5.4.4
   Water + proton + 2-deoxyadenosine -> Ammonium + Deoxyinosine  (cytosol)
   Genes: g.241367.CDS.3299

43. 5'-nucleotidase (AMP), EC 3.1.3.5
   Water + AMP -> hydrogenphosphate + Adenosine  (cytosol)
   Genes: g.241367.CDS.325 or g.241367.CDS.1434

44. adenosine kinase, EC 2.7.1.20, 2.7.1.74
   ATP + Adenosine -> proton + AMP + ADP  (cytosol)
   Genes: g.241367.CDS.1342

45. 3',5'-cyclic-nucleotide phosphodiesterase, EC 3.1.4.17, 3.1.4.35
   Water + 3',5'-cyclic GMP(1-) -> proton + GMP  (cytosol)
   Genes: g.241367.CDS.1443

46. guanylate kinase (GMP:ATP), EC 2.7.4.8
   ATP + GMP <-> ADP + GDP  (cytosol)
   Genes: (g.241367.CDS.3874 or g.241367.CDS.3465) or (g.241367.CDS.3465 or g.241367.CDS.3874)

47. guanylate kinase (GMPdATP), EC 2.7.4.8
   GMP + dATP <-> GDP + dADP  (cytosol)
   Genes: g.241367.CDS.3465 or g.241367.CDS.3874

48. Nucleoside-diphosphate kinase (ATP:dADP), EC 2.7.4.6
   ATP + dADP <-> ADP + dATP  (cytosol)
   Genes: g.241367.CDS.850

49. ATP:AMP phosphotransferase Purine metabolism EC:2.7.4.11
   ATP + dAMP(2-) <-> ADP + dADP  (cytosol)
   Genes: g.241367.CDS.471

50. GMP reductase, EC 1.7.1.7
   2 proton + Nicotinamide adenine dinucleotide phosphate - reduced + GMP -> Ammonium + Nicotinamide adenine dinucleotide phosphate + IMP  (cytosol)
   Genes: g.241367.CDS.1303

51. adenylosuccinate synthase, EC 6.3.4.4
   GTP + L-aspartate(1-) + IMP -> 2 proton + hydrogenphosphate + GDP + N6-(1,2-Dicarboxyethyl)-AMP  (cytosol)
   Genes: g.241367.CDS.1651

52. IMP dehydrogenase, EC 1.1.1.205
   Water + Nicotinamide adenine dinucleotide + IMP -> proton + Nicotinamide adenine dinucleotide - reduced + Xanthosine 5'-phosphate  (cytosol)
   Genes: g.241367.CDS.534

53. GMP synthase, EC 6.3.5.2
   Water + ATP + L-glutamine + Xanthosine 5'-phosphate -> 2 proton + L-glutamate(1-) + AMP + Diphosphate + GMP  (cytosol)
   Genes: g.241367.CDS.448

54. 5'-nucleotidase (GMP), EC 3.1.3.5
   Water + GMP -> hydrogenphosphate + Guanosine  (cytosol)
   Genes: g.241367.CDS.1434 or g.241367.CDS.325

55. Guanosine ribohydrolase, EC 3.2.2.1, 3.2.2.8
   Water + Guanosine -> D-ribose + Guanine  (cytosol)
   Genes: g.241367.CDS.2605 or g.241367.CDS.2572

56. guanosine kinase, EC 2.7.1.73
   ATP + Guanosine -> proton + ADP + GMP  (cytosol)
   Genes: g.241367.CDS.357

57. Guanosine aminohydrolase EC:3.5.4.15
   Water + proton + Guanosine <-> Ammonium + xanthosine  (cytosol)
   Genes: g.241367.CDS.2704

58. Xanthosine hydrolase, EC 3.2.2.1
   Water + xanthosine -> D-ribose + Xanthine  (cytosol)
   Genes: g.241367.CDS.2605 or g.241367.CDS.2572

59. 5'-nucleotidase (XMP), EC 3.1.3.5
   Water + Xanthosine 5'-phosphate -> hydrogenphosphate + xanthosine  (cytosol)
   Genes: g.241367.CDS.1434 or g.241367.CDS.325

60. ribonucleoside-diphosphate reductase (ADP), EC 1.17.4.1
   ADP + Reduced thioredoxin -> Water + Oxidized thioredoxin + dADP  (cytosol)
   Genes: g.241367.CDS.1015 or g.241367.CDS.1879

61. ribonucleoside-diphosphate reductase (GDP), EC 1.17.4.1
   GDP + Reduced thioredoxin -> Water + Oxidized thioredoxin + dGDP  (cytosol)
   Genes: g.241367.CDS.1015 or g.241367.CDS.1879

62. deoxyguanylate kinase (dGMP:ATP), EC 2.7.4.12, 2.7.4.13, 2.7.4.8
   ATP + dGMP <-> ADP + dGDP  (cytosol)
   Genes: (g.241367.CDS.3874 or g.241367.CDS.3465) or (g.241367.CDS.3465 or g.241367.CDS.3874)

63. Nucleoside-diphosphate kinase (ATP:dGDP), EC 2.7.4.6
   ATP + dGDP <-> ADP + dGTP  (cytosol)
   Genes: g.241367.CDS.850

64. Nucleoside triphosphate tripolyhydrolase, EC 3.1.5.1
   Water + dGTP -> triphosphate(5-) + Deoxyguanosine  (cytosol)
   Genes: g.241367.CDS.150

65. ATP:deoxyguanosine 5-phosphotransferase Purine metabolism EC:2.7.1.113
   ATP + Deoxyguanosine -> proton + ADP + dGMP  (cytosol)

66. 5'-nucleotidase (dGMP), EC 3.1.3.5, 3.1.3.89
   Water + dGMP -> hydrogenphosphate + Deoxyguanosine  (cytosol)
   Genes: g.241367.CDS.325 or g.241367.CDS.1434

67. adenylate kinase (Inorganic triphosphate), EC 2.7.4.3
   AMP + triphosphate(5-) <-> Diphosphate + ADP  (cytosol)
   Genes: g.241367.CDS.471

68. ribonucleoside-diphosphate reductase (UDP), EC 1.17.4.1
   Reduced thioredoxin + UDP -> Water + Oxidized thioredoxin + dUDP  (cytosol)
   Genes: g.241367.CDS.1015 or g.241367.CDS.1879

69. ribonucleoside-triphosphate reductase (ATP), EC 1.17.4.2
   ATP + Reduced thioredoxin -> Water + Oxidized thioredoxin + dATP  (cytosol)
   Genes: g.241367.CDS.1203

70. ribonucleoside-triphosphate reductase (GTP), EC 1.17.4.2
   GTP + Reduced thioredoxin -> Water + Oxidized thioredoxin + dGTP  (cytosol)
   Genes: g.241367.CDS.1203

71. sulfate adenylyltransferase, EC 2.7.7.4
   proton + ATP + sulfate -> Diphosphate + 5'-adenylyl sulfate(2-)  (cytosol)
   Genes: g.241367.CDS.1080 or g.241367.CDS.1470

72. adenylyl-sulfate kinase, EC 2.7.1.25
   ATP + 5'-adenylyl sulfate(2-) -> proton + ADP + (2R,3S,4R,5R)-5-(6-amino-9H-purin-9-yl)-4-hydroxy-2-({[(sulfonatooxy)phosphinato]oxy}methyl)oxolan-3-yl phosphate  (cytosol)
   Genes: g.241367.CDS.1263

73. thymidine kinase (ATP:thymidine), EC 2.7.1.145, 2.7.1.21
   ATP + Thymidine -> proton + ADP + dTMP  (cytosol)
   Genes: g.241367.CDS.3816

74. UMP kinase, EC 2.7.4.14, 2.7.4.22, 2.7.4.4
   ATP + UMP <-> ADP + UDP  (cytosol)
   Genes: g.241367.CDS.471 or (g.241367.CDS.3874 or g.241367.CDS.3465)

75. ITPcytidine 5-phosphotransferase
   Cytidine + ITP(3-) -> proton + CMP + IDP(3-)  (cytosol)
   Genes: g.241367.CDS.1534

76. nucleoside-diphosphate kinase (ATP:IDP), EC 2.7.4.6
   ATP + IDP(3-) <-> ADP + ITP(3-)  (cytosol)
   Genes: g.241367.CDS.850

Genes: g.241367.CDS.1189, g.241367.CDS.2893, g.241367.CDS.471, g.241367.CDS.1696, g.241367.CDS.3269, g.241367.CDS.1342, g.241367.CDS.1198, g.241367.CDS.1263, g.241367.CDS.1651, g.241367.CDS.2922, g.241367.CDS.3420, g.241367.CDS.1279, g.241367.CDS.1636, g.241367.CDS.4053, g.241367.CDS.323, g.241367.CDS.1094, g.241367.CDS.1534, g.241367.CDS.3299, g.241367.CDS.1910, g.241367.CDS.3874, g.241367.CDS.3465, g.241367.CDS.2926, g.241367.CDS.3816, g.241367.CDS.41, g.241367.CDS.2747, g.241367.CDS.1303, g.241367.CDS.448, g.241367.CDS.2605, g.241367.CDS.2572, g.241367.CDS.357, g.241367.CDS.3905, g.241367.CDS.534, g.241367.CDS.850, g.241367.CDS.1434, g.241367.CDS.325, g.241367.CDS.150, g.241367.CDS.1443, g.241367.CDS.3254, g.241367.CDS.701, g.241367.CDS.1015, g.241367.CDS.1879, g.241367.CDS.1203, g.241367.CDS.1080, g.241367.CDS.1470, g.241367.CDS.1285, g.241367.CDS.2704